Cardiolipin Biosynthesis CL(20:4(5Z,8Z,11Z,14Z)/20:3(11Z,14Z,17Z)/16:1(9Z)/18:0) (SMP0333512)

Organism: Mus musculus
Category: Metabolite Pathway / Metabolic

Summary
Cardiolipin (CL) is an important component of the inner mitochondrial membrane where it constitutes about 20% of the total lipid composition. It is essential for the optimal function of numerous enzymes that are involved in mitochondrial energy metabolism (Wikipedia). Cardiolipin biosynthesis occurs mainly in the mitochondria, but there also exists an alternative synthesis route for CDP-diacylglycerol that takes place in the endoplasmic reticulum. This second route may supplement this pathway. All membrane-localized enzymes are coloured dark green in the image. First, dihydroxyacetone phosphate (or glycerone phosphate) from glycolysis is used by the cytosolic enzyme glycerol-3-phosphate dehydrogenase [NAD(+)] to synthesize sn-glycerol 3-phosphate. Second, the mitochondrial outer membrane enzyme glycerol-3-phosphate acyltransferase esterifies an acyl-group to the sn-1 position of sn-glycerol 3-phosphate to form 1-acyl-sn-glycerol 3-phosphate (lysophosphatidic acid or LPA). Third, the enzyme 1-acyl-sn-glycerol-3-phosphate acyltransferase converts LPA into phosphatidic acid (PA or 1,2-diacyl-sn-glycerol 3-phosphate) by esterifying an acyl-group to the sn-2 position of the glycerol backbone. PA is then transferred to the inner mitochondrial membrane to continue cardiolipin synthesis. Fourth, magnesium-dependent phosphatidate cytidylyltransferase catalyzes the conversion of PA into CDP-diacylglycerol. Fifth, CDP-diacylglycerol--glycerol-3-phosphate 3-phosphatidyltransferase synthesizes phosphatidylglycerophosphate (PGP). Sixth, phosphatidylglycerophosphatase and protein-tyrosine phosphatase dephosphorylates PGP to form phosphatidylglycerol (PG). Last, cardiolipin synthase catalyzes the synthesis of cardiolipin by transferring a phosphatidyl group from a second CDP-diacylglycerol to PG. It requires a divalent metal cation cofactor.

References
PMID 3027100, PMID 3755721, PMID 3015943, PMID 1721057, PMID 16682971, PMID 16141072